A KEGG organism pathway
Organism: Bacillus sp. 1NLA3E (Prokaryotes > Bacteria > Bacilli > Bacillus) (part 3 of 3)
Projected from a reference pathway through KEGG orthologs, so not all of it need apply to this organism.

## Further reactions
* sn-Glycerol 3-phosphate <=> Glycerone phosphate. sn-Glycerol 3-phosphate + NAD+ <=> Glycerone phosphate + NADH + H+ (R00842, EC 1.1.1.94). Catalysed by glycerol-3-phosphate dehydrogenase (NAD(P)+): gpsA (B1NLA3E_14845).
* sn-Glycerol 3-phosphate <=> Glycerone phosphate. sn-Glycerol 3-phosphate + NADP+ <=> Glycerone phosphate + NADPH + H+ (R00844, EC 1.1.1.94). Catalysed by glycerol-3-phosphate dehydrogenase (NAD(P)+): gpsA.
* sn-Glycerol 3-phosphate <=> Glycerone phosphate. sn-Glycerol 3-phosphate + FAD <=> Glycerone phosphate + FADH2 (R00848, EC 1.1.5.3). Catalysed by glycerol-3-phosphate dehydrogenase: B1NLA3E_11910.
* sn-Glycerol 3-phosphate <=> 1-Acyl-sn-glycerol 3-phosphate. Acyl phosphate + sn-Glycerol 3-phosphate <=> 1-Acyl-sn-glycerol 3-phosphate + Orthophosphate (R12241, EC 2.3.1.275). Catalysed by acyl phosphate:glycerol-3-phosphate acyltransferase: B1NLA3E_10670.
* D-Ribulose 5-phosphate <=> D-Xylulose 5-phosphate (R01529, EC 5.1.3.1). Catalysed by ribulose-phosphate 3-epimerase: B1NLA3E_06355, B1NLA3E_18425.
* 2-Polyprenyl-6-methoxy-1,4-benzoquinone <=> 2-Polyprenyl-3-methyl-6-methoxy-1,4-benzoquinone. 2-Polyprenyl-6-methoxy-1,4-benzoquinone + S-Adenosyl-L-methionine <=> 2-Polyprenyl-3-methyl-6-methoxy-1,4-benzoquinone + S-Adenosyl-L-homocysteine (R08774). Catalysed by demethylmenaquinone methyltransferase / 2-methoxy-6-polyprenyl-1,4-benzoquinol methylase: ubiE.
* D-Fructose 6-phosphate <=> D-Fructose 1,6-bisphosphate. ATP + D-Fructose 6-phosphate <=> ADP + D-Fructose 1,6-bisphosphate (R00756, EC 2.7.1.11). Catalysed by 6-phosphofructokinase 1: B1NLA3E_01405, B1NLA3E_07295, B1NLA3E_17180, B1NLA3E_18415, B1NLA3E_21425.
* D-Fructose 1,6-bisphosphate <=> Glycerone phosphate + D-Glyceraldehyde 3-phosphate (R01068, EC 4.1.2.13). Catalysed by fructose-bisphosphate aldolase, class II: B1NLA3E_21405, B1NLA3E_21610.
* D-Glyceraldehyde 3-phosphate <=> Glycerone phosphate (R01015, EC 5.3.1.1). Catalysed by triosephosphate isomerase (TIM): tpiA (B1NLA3E_19265).
* D-Glyceraldehyde 3-phosphate <=> 3-Phospho-D-glyceroyl phosphate. D-Glyceraldehyde 3-phosphate + Orthophosphate + NAD+ <=> 3-Phospho-D-glyceroyl phosphate + NADH + H+ (R01061, EC 1.2.1.12, 1.2.1.59). Catalysed by glyceraldehyde 3-phosphate dehydrogenase (phosphorylating): B1NLA3E_19275; glyceraldehyde-3-phosphate dehydrogenase (NAD(P)+) (phosphorylating): B1NLA3E_17110.
* D-Glyceraldehyde 3-phosphate <=> 3-Phospho-D-glyceroyl phosphate. D-Glyceraldehyde 3-phosphate + Orthophosphate + NADP+ <=> 3-Phospho-D-glyceroyl phosphate + NADPH + H+ (R01063, EC 1.2.1.59). Catalysed by glyceraldehyde-3-phosphate dehydrogenase (NAD(P)+) (phosphorylating): B1NLA3E_17110.
* D-Glyceraldehyde 3-phosphate + D-Fructose 6-phosphate <=> D-Erythrose 4-phosphate + D-Xylulose 5-phosphate. D-Fructose 6-phosphate + D-Glyceraldehyde 3-phosphate <=> D-Erythrose 4-phosphate + D-Xylulose 5-phosphate (R01067, EC 2.2.1.1). Catalysed by transketolase: B1NLA3E_01380, B1NLA3E_01385, B1NLA3E_01410, B1NLA3E_06955, B1NLA3E_07265, B1NLA3E_07270, B1NLA3E_18410, B1NLA3E_21020, B1NLA3E_21025.
* D-Glyceraldehyde 3-phosphate + Sedoheptulose 7-phosphate <=> D-Xylulose 5-phosphate + D-Ribose 5-phosphate. Sedoheptulose 7-phosphate + D-Glyceraldehyde 3-phosphate <=> D-Ribose 5-phosphate + D-Xylulose 5-phosphate (R01641, EC 2.2.1.1). Catalysed by transketolase: B1NLA3E_01380, B1NLA3E_01385, B1NLA3E_01410, B1NLA3E_06955, B1NLA3E_07265, B1NLA3E_07270, B1NLA3E_18410, B1NLA3E_21020, B1NLA3E_21025.
* D-Ribose 5-phosphate <=> 5-Phospho-alpha-D-ribose 1-diphosphate. ATP + D-Ribose 5-phosphate <=> AMP + 5-Phospho-alpha-D-ribose 1-diphosphate (R01049, EC 2.7.6.1). Catalysed by ribose-phosphate pyrophosphokinase: B1NLA3E_00240, B1NLA3E_09680.
* D-Ribose 5-phosphate <=> D-Ribulose 5-phosphate (R01056, EC 5.3.1.6). Catalysed by ribose 5-phosphate isomerase B: B1NLA3E_21510.
* D-Glyceraldehyde 3-phosphate + Sedoheptulose 7-phosphate <=> D-Erythrose 4-phosphate + D-Fructose 6-phosphate. Sedoheptulose 7-phosphate + D-Glyceraldehyde 3-phosphate <=> D-Erythrose 4-phosphate + D-Fructose 6-phosphate (R08575, EC 2.2.1.2). Catalysed by transaldolase: B1NLA3E_21605.
* D-Fructose 6-phosphate <=> D-Fructose 1,6-bisphosphate. D-Fructose 1,6-bisphosphate + H2O <=> D-Fructose 6-phosphate + Orthophosphate (R00762, EC 3.1.3.11). Catalysed by fructose-1,6-bisphosphatase II: glpX (B1NLA3E_21595).
* L-2-Aminoadipate <=> 2-Oxoadipate. L-2-Aminoadipate + 2-Oxoglutarate <=> 2-Oxoadipate + L-Glutamate (R01939, EC 2.6.1.39). Catalysed by 2-aminoadipate transaminase: B1NLA3E_13330.
* 2-Oxoadipate <=> Glutaryl-CoA. 2-Oxoadipate + CoA + NAD+ <=> Glutaryl-CoA + CO2 + NADH + H+ (R01933, EC 1.2.1.-). Catalysed by dihydrolipoyl dehydrogenase: B1NLA3E_05740, acoL, B1NLA3E_15380.
* Indole <=> L-Tryptophan. L-Serine + Indole <=> L-Tryptophan + H2O (R00674, EC 4.2.1.20). Catalysed by tryptophan synthase alpha chain: trpA; tryptophan synthase beta chain: B1NLA3E_12650, B1NLA3E_12980.
* S-Adenosyl-L-methionine <=> S-Adenosylmethioninamine. S-Adenosyl-L-methionine + H+ <=> S-Adenosylmethioninamine + CO2 (R00178, EC 4.1.1.50). Catalysed by S-adenosylmethionine decarboxylase: B1NLA3E_12305.
* 2,3,4,5-Tetrahydrodipicolinate <=> N-Acetyl-L-2-amino-6-oxopimelate. 2,3,4,5-Tetrahydrodipicolinate + Acetyl-CoA + H2O <=> N-Acetyl-L-2-amino-6-oxopimelate + CoA (R04364, EC 2.3.1.89). Catalysed by tetrahydrodipicolinate N-acetyltransferase: B1NLA3E_05675, B1NLA3E_08315.
* L-Arginine <=> Urea + L-Ornithine. L-Arginine + H2O <=> L-Ornithine + Urea (R00551, EC 3.5.3.1). Catalysed by arginase: B1NLA3E_00770.
* Urea <=> Urea-1-carboxylate. ATP + Urea + HCO3- <=> ADP + Orthophosphate + Urea-1-carboxylate (R00774, EC 6.3.4.6). Catalysed by urea/guanidine carboxylase: B1NLA3E_10040.
* Urea-1-carboxylate <=> CO2. Urea-1-carboxylate + H2O <=> 2 CO2 + 2 Ammonia (R00005, EC 3.5.1.54). Catalysed by allophanate hydrolase: B1NLA3E_10035.
* L-Arginine <=> Agmatine. L-Arginine <=> Agmatine + CO2 (R00566, EC 4.1.1.19). Catalysed by arginine decarboxylase: B1NLA3E_05765.
* Agmatine <=> Putrescine. Agmatine + H2O <=> Putrescine + Urea (R01157, EC 3.5.3.11). Catalysed by agmatinase: B1NLA3E_21705.
* Agmatine <=> N1-[(S)-3-amino-3-carboxypropyl]agmatine. N1-[(S)-3-amino-3-carboxypropyl]agmatine + NADP+ + H2O <=> Agmatine + L-Aspartate 4-semialdehyde + NADPH + H+ (R13291, EC 1.5.1.55). Catalysed by carboxyaminopropylagmatine dehydrogenase: B1NLA3E_11330.
* N1-[(S)-3-amino-3-carboxypropyl]agmatine <=> N1-(3-Aminopropyl)agmatine. N1-[(S)-3-amino-3-carboxypropyl]agmatine <=> N1-(3-Aminopropyl)agmatine + CO2 (R13284, EC 4.1.1.127). Catalysed by carboxyaminopropylagmatine decarboxylase: B1NLA3E_11335.
* Propanoyl-CoA <=> (S)-Methylmalonyl-CoA. ATP + Propanoyl-CoA + HCO3- <=> ADP + Orthophosphate + (S)-Methylmalonyl-CoA (R01859, EC 6.4.1.3). Catalysed by propionyl-CoA carboxylase beta subunit: B1NLA3E_15320.
* Prephenate <=> 3-(4-Hydroxyphenyl)pyruvate. Prephenate + NAD+ <=> 3-(4-Hydroxyphenyl)pyruvate + CO2 + NADH + H+ (R01728, EC 1.3.1.12). Catalysed by prephenate dehydrogenase: B1NLA3E_14775.
* Isocitrate <=> Oxalosuccinate. Isocitrate + NADP+ <=> Oxalosuccinate + NADPH + H+ (R01899, EC 1.1.1.42). Catalysed by isocitrate dehydrogenase: B1NLA3E_17150.
* Oxalosuccinate <=> 2-Oxoglutarate. Oxalosuccinate <=> 2-Oxoglutarate + CO2 (R00268, EC 1.1.1.42). Catalysed by isocitrate dehydrogenase: B1NLA3E_17150.
* (S)-Malate <=> Oxaloacetate. (S)-Malate + Quinone <=> Oxaloacetate + Hydroquinone (R00361, EC 1.1.5.4). Catalysed by malate dehydrogenase (quinone): B1NLA3E_22015.
* (S)-Malate <=> Fumarate. (S)-Malate <=> Fumarate + H2O (R01082, EC 4.2.1.2). Catalysed by fumarate hydratase, class I: B1NLA3E_02360; fumarate hydratase subunit alpha: B1NLA3E_20295; fumarate hydratase subunit beta: B1NLA3E_20290.
* D-Glucose 1-phosphate <=> alpha-D-Glucose 6-phosphate (R00959, EC 5.4.2.2). Catalysed by phosphoglucomutase: B1NLA3E_03680.
* alpha-D-Glucose 6-phosphate <=> beta-D-Glucose 6-phosphate (R02739, EC 5.3.1.9). Catalysed by glucose-6-phosphate isomerase: pgi (B1NLA3E_18500).
* beta-D-Glucose 6-phosphate <=> D-Glucono-1,5-lactone 6-phosphate. beta-D-Glucose 6-phosphate + NADP+ <=> D-Glucono-1,5-lactone 6-phosphate + NADPH + H+ (R02736, EC 1.1.1.363, 1.1.1.49). Catalysed by glucose-6-phosphate 1-dehydrogenase: B1NLA3E_15300.
* D-Glucono-1,5-lactone 6-phosphate <=> 6-Phospho-D-gluconate. D-Glucono-1,5-lactone 6-phosphate + H2O <=> 6-Phospho-D-gluconate (R02035, EC 3.1.1.31). Catalysed by 6-phosphogluconolactonase: B1NLA3E_19005.
* 6-Phospho-D-gluconate <=> D-Ribulose 5-phosphate. 6-Phospho-D-gluconate + NADP+ <=> D-Ribulose 5-phosphate + CO2 + NADPH + H+ (R01528, EC 1.1.1.44). Catalysed by 6-phosphogluconate dehydrogenase: B1NLA3E_03040, B1NLA3E_15305.
* 6-Phospho-D-gluconate <=> D-Ribulose 5-phosphate. 6-Phospho-D-gluconate + NAD+ <=> D-Ribulose 5-phosphate + CO2 + NADH + H+ (R10221, EC 1.1.1.343). Catalysed by 6-phosphogluconate dehydrogenase: B1NLA3E_03040, B1NLA3E_15305.
* beta-D-Glucose 6-phosphate <=> D-Glucono-1,5-lactone 6-phosphate. beta-D-Glucose 6-phosphate + NAD+ <=> D-Glucono-1,5-lactone 6-phosphate + NADH + H+ (R10907, EC 1.1.1.363). Catalysed by glucose-6-phosphate 1-dehydrogenase: B1NLA3E_15300.
* alpha-D-Glucose 6-phosphate <=> beta-D-Fructose 6-phosphate (R02740, EC 5.3.1.9). Catalysed by glucose-6-phosphate isomerase: pgi.
* alpha-D-Glucose 6-phosphate <=> D-Fructose 6-phosphate (R13199, EC 5.3.1.9). Catalysed by glucose-6-phosphate isomerase: pgi.
* D-Glucose 1-phosphate <=> D-Glucose 6-phosphate (R08639, EC 5.4.2.2). Catalysed by phosphoglucomutase: B1NLA3E_03680.
* D-Glucose 6-phosphate <=> D-Glucose. ATP + D-Glucose <=> ADP + D-Glucose 6-phosphate (R00299, EC 2.7.1.2). Catalysed by glucokinase: B1NLA3E_15835.
* D-Gluconic acid <=> 6-Phospho-D-gluconate. ATP + D-Gluconic acid <=> ADP + 6-Phospho-D-gluconate (R01737, EC 2.7.1.12). Catalysed by gluconokinase: B1NLA3E_03050.
* D-Glucose 6-phosphate <=> D-Fructose 6-phosphate (R00771, EC 5.3.1.9). Catalysed by glucose-6-phosphate isomerase: pgi.
* 1D-myo-Inositol 3-phosphate <=> myo-Inositol. 1D-myo-Inositol 3-phosphate + H2O <=> myo-Inositol + Orthophosphate (R01187, EC 3.1.3.25). Catalysed by myo-inositol-1(or 4)-monophosphatase: B1NLA3E_05790.
* Starch <=> D-Glucose 1-phosphate. Starch + Orthophosphate <=> Amylose + D-Glucose 1-phosphate (R02111, EC 2.4.1.1). Catalysed by glycogen phosphorylase: B1NLA3E_11725, B1NLA3E_17870; pullulanase: B1NLA3E_17515.
* L-Homoserine <=> O-Succinyl-L-homoserine. Succinyl-CoA + L-Homoserine <=> CoA + O-Succinyl-L-homoserine (R01777, EC 2.3.1.46). Catalysed by homoserine O-succinyltransferase/O-acetyltransferase: B1NLA3E_14380.
* O-Succinyl-L-homoserine <=> Succinate + L-Cystathionine. O-Succinyl-L-homoserine + L-Cysteine <=> L-Cystathionine + Succinate (R03260, EC 2.5.1.48). Catalysed by cystathionine gamma-synthase: B1NLA3E_12925.
* Succinate <=> Succinyl-CoA. ATP + Succinate + CoA <=> ADP + Orthophosphate + Succinyl-CoA (R00405, EC 6.2.1.5). Catalysed by succinyl-CoA synthetase alpha subunit: B1NLA3E_06525; succinyl-CoA synthetase beta subunit: sucC (B1NLA3E_06520).
* Succinate <=> Fumarate. Quinone + Succinate <=> Hydroquinone + Fumarate (R02164, EC 1.3.5.1). Catalysed by succinate dehydrogenase flavoprotein subunit: sdhA (B1NLA3E_16940), sdhA (B1NLA3E_20380); succinate dehydrogenase iron-sulfur subunit: sdhB (B1NLA3E_16935), B1NLA3E_20280, sdhB (B1NLA3E_20375); succinate dehydrogenase cytochrome b subunit: B1NLA3E_16945, B1NLA3E_20385.
* Succinate <=> Succinyl-CoA. Succinyl-CoA + Acetate <=> Acetyl-CoA + Succinate (R10343, EC 2.8.3.18). Catalysed by succinyl-CoA:acetate CoA-transferase: B1NLA3E_01785.
* L-Threonine <=> Glycine. L-Threonine <=> Glycine + Acetaldehyde (R00751, EC 4.1.2.48). Catalysed by threonine aldolase: B1NLA3E_05505, B1NLA3E_08880.
* L-Threonine <=> 2-Oxobutanoate. L-Threonine <=> 2-Oxobutanoate + Ammonia (R00996, EC 4.3.1.19). Catalysed by threonine dehydratase: B1NLA3E_10340, B1NLA3E_14210.
* Fe-coproporphyrin III <=> Coproporphyrin III. Fe-coproporphyrin III + 2 H+ <=> Coproporphyrin III + Fe2+ (R11329, EC 4.99.1.9). Catalysed by protoporphyrin/coproporphyrin ferrochelatase: B1NLA3E_03995.
* Aminofructose 6-phosphate <=> Iminoerythrose 4-phosphate. Aminofructose 6-phosphate + D-Ribose 5-phosphate <=> Iminoerythrose 4-phosphate + Sedoheptulose 7-phosphate (R06590, EC 2.2.1.1). Catalysed by transketolase: B1NLA3E_01380, B1NLA3E_01385, B1NLA3E_01410, B1NLA3E_06955, B1NLA3E_07265, B1NLA3E_07270, B1NLA3E_18410, B1NLA3E_21020, B1NLA3E_21025.
* Cadaverine <=> 5-Aminopentanal. Cadaverine + H2O + Oxygen <=> 5-Aminopentanal + Ammonia + Hydrogen peroxide (R06740, EC 1.4.3.21). Catalysed by primary-amine oxidase: tynA.
* AMP <=> ADP. ATP + AMP <=> 2 ADP (R00127, EC 2.7.4.3). Catalysed by adenylate kinase: adk (B1NLA3E_00645).
* IMP <=> 1-(5'-Phosphoribosyl)-5-formamido-4-imidazolecarboxamide. IMP + H2O <=> 1-(5'-Phosphoribosyl)-5-formamido-4-imidazolecarboxamide (R01127, EC 3.5.4.10). Catalysed by phosphoribosylaminoimidazolecarboxamide formyltransferase / IMP cyclohydrolase: purH (B1NLA3E_01590).
* IMP <=> Xanthosine 5'-phosphate. IMP + NAD+ + H2O <=> Xanthosine 5'-phosphate + NADH + H+ (R01130, EC 1.1.1.205). Catalysed by IMP dehydrogenase: B1NLA3E_00045.
* Xanthosine 5'-phosphate <=> Xanthine. Xanthosine 5'-phosphate + Diphosphate <=> Xanthine + 5-Phospho-alpha-D-ribose 1-diphosphate (R02142, EC 2.4.2.22, 2.4.2.8). Catalysed by hypoxanthine phosphoribosyltransferase: B1NLA3E_00320; xanthine phosphoribosyltransferase: B1NLA3E_14505.
* Xanthosine 5'-phosphate <=> Xanthosine. Xanthosine 5'-phosphate + H2O <=> Xanthosine + Orthophosphate (R02719, EC 3.1.3.5). Catalysed by 5'-nucleotidase: B1NLA3E_09110; 5'/3'-nucleotidase: B1NLA3E_01470.
* Xanthosine <=> Xanthine. Xanthosine + Orthophosphate <=> Xanthine + alpha-D-Ribose 1-phosphate (R02297, EC 2.4.2.1). Catalysed by purine-nucleoside phosphorylase: B1NLA3E_15155; purine-nucleoside phosphorylase: deoD (B1NLA3E_13175); purine/pyrimidine-nucleoside phosphorylase: B1NLA3E_10465.
* L-Asparagine <=> L-Aspartate. L-Asparagine + H2O <=> L-Aspartate + Ammonia (R00485, EC 3.5.1.1). Catalysed by L-asparaginase: B1NLA3E_08350, B1NLA3E_20850.
* Sulfate <=> Adenylyl sulfate. ATP + Sulfate <=> Diphosphate + Adenylyl sulfate (R00529, EC 2.7.7.4). Catalysed by sulfate adenylyltransferase: sat (B1NLA3E_03520), sat (B1NLA3E_07915).
* L-Asparagine <=> L-Aspartate. ATP + L-Aspartate + L-Glutamine + H2O <=> AMP + Diphosphate + L-Asparagine + L-Glutamate (R00578, EC 6.3.5.4). Catalysed by asparagine synthase (glutamine-hydrolysing): B1NLA3E_04320, B1NLA3E_04480, B1NLA3E_04575, B1NLA3E_17735.
* N-Acetylornithine <=> L-Ornithine. N-Acetylornithine + H2O <=> Acetate + L-Ornithine (R00669, EC 3.5.1.16). Catalysed by acetylornithine deacetylase: B1NLA3E_14070.
* (S)-Lactate <=> Pyruvate. (S)-Lactate + NAD+ <=> Pyruvate + NADH + H+ (R00703, EC 1.1.1.27). Catalysed by L-lactate dehydrogenase: B1NLA3E_01485, B1NLA3E_15870.
* Ethanol <=> Acetaldehyde. Ethanol + NADP+ <=> Acetaldehyde + NADPH + H+ (R00746, EC 1.1.1.2). Catalysed by alcohol dehydrogenase (NADP+): B1NLA3E_13305.
* Ethanol <=> Acetaldehyde. Ethanol + NAD+ <=> Acetaldehyde + NADH + H+ (R00754, EC 1.1.1.1). Catalysed by alcohol dehydrogenase: B1NLA3E_11890; acetaldehyde dehydrogenase / alcohol dehydrogenase: B1NLA3E_07135, B1NLA3E_09900; alcohol dehydrogenase, propanol-preferring: B1NLA3E_10160.
* 5-Phosphoribosylamine <=> 5-Phospho-alpha-D-ribose 1-diphosphate. 5-Phosphoribosylamine + Diphosphate + L-Glutamate <=> L-Glutamine + 5-Phospho-alpha-D-ribose 1-diphosphate + H2O (R01072, EC 2.4.2.14). Catalysed by amidophosphoribosyltransferase: B1NLA3E_01575.
* L-Leucine <=> 4-Methyl-2-oxopentanoate. L-Leucine + H2O + NAD+ <=> 4-Methyl-2-oxopentanoate + Ammonia + NADH + H+ (R01088, EC 1.4.1.9). Catalysed by leucine dehydrogenase: B1NLA3E_15390.
* L-Leucine <=> 4-Methyl-2-oxopentanoate. L-Leucine + 2-Oxoglutarate <=> 4-Methyl-2-oxopentanoate + L-Glutamate (R01090, EC 2.6.1.42). Catalysed by branched-chain amino acid aminotransferase: B1NLA3E_12665.
* Butanoyl-CoA <=> Crotonoyl-CoA. Butanoyl-CoA + FAD <=> FADH2 + Crotonoyl-CoA (R01175, EC 1.3.8.1). Catalysed by butyryl-CoA dehydrogenase: B1NLA3E_21650.
* alpha-D-Glucose <=> beta-D-Glucose (R01602, EC 5.1.3.3). Catalysed by aldose 1-epimerase: B1NLA3E_11050.
* beta-D-Glucose <=> beta-D-Glucose 6-phosphate. ATP + beta-D-Glucose <=> ADP + beta-D-Glucose 6-phosphate (R01600, EC 2.7.1.2). Catalysed by glucokinase: B1NLA3E_15835.
* Apo-[acyl-carrier protein] <=> Acyl-carrier protein. CoA + Apo-[acyl-carrier protein] <=> Adenosine 3',5'-bisphosphate + Acyl-carrier protein (R01625, EC 2.7.8.7). Catalysed by holo-[acyl-carrier protein] synthase: acpS (B1NLA3E_00925).
* alpha-D-Glucose <=> alpha-D-Glucose 6-phosphate. ATP + alpha-D-Glucose <=> ADP + alpha-D-Glucose 6-phosphate (R01786, EC 2.7.1.2). Catalysed by glucokinase: B1NLA3E_15835.
* N-Acetylornithine <=> N-Acetyl-L-glutamate 5-semialdehyde. N-Acetylornithine + 2-Oxoglutarate <=> N-Acetyl-L-glutamate 5-semialdehyde + L-Glutamate (R02283, EC 2.6.1.11). Catalysed by acetylornithine/N-succinyldiaminopimelate aminotransferase: argD (B1NLA3E_04705).
* N6-Acetyl-LL-2,6-diaminoheptanedioate <=> LL-2,6-Diaminoheptanedioate. N6-Acetyl-LL-2,6-diaminoheptanedioate + H2O <=> Acetate + LL-2,6-Diaminoheptanedioate (R02733, EC 3.5.1.47). Catalysed by N-acetyldiaminopimelate deacetylase: B1NLA3E_05680.
* (S)-3-Hydroxybutanoyl-CoA <=> Crotonoyl-CoA. (S)-3-Hydroxybutanoyl-CoA <=> Crotonoyl-CoA + H2O (R03026, EC 4.2.1.150). Catalysed by short-chain-enoyl-CoA hydratase: B1NLA3E_07745.
* (S)-2-Methylbutanoyl-CoA <=> 2-Methylbut-2-enoyl-CoA. (S)-2-Methylbutanoyl-CoA + Acceptor <=> 2-Methylbut-2-enoyl-CoA + Reduced acceptor (R03172, EC 1.3.8.1). Catalysed by butyryl-CoA dehydrogenase: B1NLA3E_21650.
* Links (S)-2-Methylbutanoyl-CoA and CoA. (S)-2-Methylbutanoyl-CoA + Enzyme N6-(dihydrolipoyl)lysine <=> CoA + [Dihydrolipoyllysine-residue (2-methylpropanoyl)transferase] S-(2-methylbutanoyl)dihydrolipoyllysine (R03174, EC 2.3.1.168). Catalysed by 2-oxoisovalerate dehydrogenase E2 component (dihydrolipoyl transacylase): B1NLA3E_15365.
* 5-Phosphoribosylamine <=> 5'-Phosphoribosylglycinamide. ATP + 5-Phosphoribosylamine + Glycine <=> ADP + Orthophosphate + 5'-Phosphoribosylglycinamide (R04144, EC 6.3.4.13). Catalysed by phosphoribosylamine---glycine ligase: B1NLA3E_01595.
* 5'-Phosphoribosylglycinamide <=> 5'-Phosphoribosyl-N-formylglycinamide. 10-Formyltetrahydrofolate + 5'-Phosphoribosylglycinamide <=> Tetrahydrofolate + 5'-Phosphoribosyl-N-formylglycinamide (R04325, EC 2.1.2.2). Catalysed by phosphoribosylglycinamide formyltransferase 1: purN (B1NLA3E_01585).
* 5'-Phosphoribosyl-N-formylglycinamide <=> 2-(Formamido)-N1-(5'-phosphoribosyl)acetamidine. ATP + 5'-Phosphoribosyl-N-formylglycinamide + L-Glutamine + H2O <=> ADP + Orthophosphate + 2-(Formamido)-N1-(5'-phosphoribosyl)acetamidine + L-Glutamate (R04463, EC 6.3.5.3). Catalysed by phosphoribosylformylglycinamidine synthase subunit PurS: B1NLA3E_01560; phosphoribosylformylglycinamidine synthase subunit PurQ / glutaminase: B1NLA3E_01565; phosphoribosylformylglycinamidine synthase subunit PurL: B1NLA3E_01570.
* 2-(Formamido)-N1-(5'-phosphoribosyl)acetamidine <=> Aminoimidazole ribotide. ATP + 2-(Formamido)-N1-(5'-phosphoribosyl)acetamidine <=> ADP + Orthophosphate + Aminoimidazole ribotide (R04208, EC 6.3.3.1). Catalysed by phosphoribosylformylglycinamidine cyclo-ligase: B1NLA3E_01580.
* Aminoimidazole ribotide <=> 5-Carboxyamino-1-(5-phospho-D-ribosyl)imidazole. ATP + Aminoimidazole ribotide + HCO3- <=> ADP + Orthophosphate + 5-Carboxyamino-1-(5-phospho-D-ribosyl)imidazole (R07404, EC 6.3.4.18). Catalysed by 5-(carboxyamino)imidazole ribonucleotide synthase: B1NLA3E_01545.
* 5-Carboxyamino-1-(5-phospho-D-ribosyl)imidazole <=> 1-(5-Phospho-D-ribosyl)-5-amino-4-imidazolecarboxylate (R07405, EC 5.4.99.18). Catalysed by 5-(carboxyamino)imidazole ribonucleotide mutase: B1NLA3E_01540.
* 1-(5-Phospho-D-ribosyl)-5-amino-4-imidazolecarboxylate <=> 1-(5'-Phosphoribosyl)-5-amino-4-(N-succinocarboxamide)-imidazole. ATP + 1-(5-Phospho-D-ribosyl)-5-amino-4-imidazolecarboxylate + L-Aspartate <=> ADP + Orthophosphate + 1-(5'-Phosphoribosyl)-5-amino-4-(N-succinocarboxamide)-imidazole (R04591, EC 6.3.2.6). Catalysed by phosphoribosylaminoimidazole-succinocarboxamide synthase: B1NLA3E_01555.
* 1-(5'-Phosphoribosyl)-5-amino-4-(N-succinocarboxamide)-imidazole <=> 1-(5'-Phosphoribosyl)-5-amino-4-imidazolecarboxamide. 1-(5'-Phosphoribosyl)-5-amino-4-(N-succinocarboxamide)-imidazole <=> Fumarate + 1-(5'-Phosphoribosyl)-5-amino-4-imidazolecarboxamide (R04559, EC 4.3.2.2). Catalysed by adenylosuccinate lyase: B1NLA3E_01550.
* 1-(5'-Phosphoribosyl)-5-amino-4-imidazolecarboxamide <=> 1-(5'-Phosphoribosyl)-5-formamido-4-imidazolecarboxamide. 10-Formyltetrahydrofolate + 1-(5'-Phosphoribosyl)-5-amino-4-imidazolecarboxamide <=> Tetrahydrofolate + 1-(5'-Phosphoribosyl)-5-formamido-4-imidazolecarboxamide (R04560, EC 2.1.2.3). Catalysed by phosphoribosylaminoimidazolecarboxamide formyltransferase / IMP cyclohydrolase: purH.
* 5'-Phosphoribosylglycinamide <=> 5'-Phosphoribosyl-N-formylglycinamide. Formate + ATP + 5'-Phosphoribosylglycinamide <=> ADP + Orthophosphate + 5'-Phosphoribosyl-N-formylglycinamide (R06974, EC 6.3.1.21). Catalysed by phosphoribosylglycinamide formyltransferase 2: purT (B1NLA3E_10225).
* 2-Octaprenyl-6-methoxy-1,4-benzoquinone <=> 2-Octaprenyl-3-methyl-6-methoxy-1,4-benzoquinone. 2-Octaprenyl-6-methoxy-1,4-benzoquinone + S-Adenosyl-L-methionine <=> 2-Octaprenyl-3-methyl-6-methoxy-1,4-benzoquinone + S-Adenosyl-L-homocysteine (R04990). Catalysed by demethylmenaquinone methyltransferase / 2-methoxy-6-polyprenyl-1,4-benzoquinol methylase: ubiE.
* UDP-glucose <=> D-Glucose 1-phosphate. UTP + D-Glucose 1-phosphate <=> Diphosphate + UDP-glucose (R00289, EC 2.7.7.9). Catalysed by UTP--glucose-1-phosphate uridylyltransferase: B1NLA3E_04365, B1NLA3E_19995, B1NLA3E_20080, B1NLA3E_20950.
* D-Fructose <=> D-Fructose 6-phosphate. ATP + D-Fructose <=> ADP + D-Fructose 6-phosphate (R00760, EC 2.7.1.4). Catalysed by fructokinase: B1NLA3E_20235.
* Sucrose <=> D-Fructose. Sucrose + H2O <=> D-Fructose + D-Glucose (R00801, EC 3.2.1.20). Catalysed by alpha-glucosidase: B1NLA3E_21140.
* (S)-3-Methyl-2-oxopentanoic acid + Enzyme N6-(lipoyl)lysine <=> [Dihydrolipoyllysine-residue (2-methylpropanoyl)transferase] S-(2-methylbutanoyl)dihydrolipoyllysine + CO2 (R04225, EC 1.2.4.4). Catalysed by 2-oxoisovalerate dehydrogenase E1 component subunit alpha: B1NLA3E_15375; 2-oxoisovalerate dehydrogenase E1 component subunit beta: B1NLA3E_15370.
* Enzyme N6-(dihydrolipoyl)lysine + NAD+ <=> Enzyme N6-(lipoyl)lysine + NADH + H+ (R07618, EC 1.8.1.4). Catalysed by dihydrolipoyl dehydrogenase: B1NLA3E_05740, acoL, B1NLA3E_15380.
* Sinigrin-6-phosphate + H2O <=> Allyl isothiocyanate + Sulfate + D-Glucose 6-phosphate (R13792, EC 3.2.1.86). Catalysed by 6-phospho-beta-glucosidase: B1NLA3E_09045.

## Other genes on the map
* B1NLA3E_08360: nitric-oxide synthase [K00491; EC 1.14.14.47]
* B1NLA3E_12390: pyruvate phosphate dikinase [K01006; EC 2.7.9.1]
* B1NLA3E_06405: phosphate acyltransferase [K03621; EC 2.3.1.274]
* B1NLA3E_19775: mannosyl-glycoprotein endo-beta-N-acetylglucosaminidase [K23989; EC 3.2.1.96]

This pathway is Biosynthesis of secondary metabolites - Bacillus sp. 1NLA3E.
KEGG pathway baci01110

## Modules complete in this genome
* Lysine biosynthesis, DAP aminotransferase pathway, aspartate => lysine (M00527)
* Valine/isoleucine biosynthesis, pyruvate => valine / 2-oxobutanoate => isoleucine (M00019)
* Cysteine biosynthesis, serine => cysteine (M00021)
* Shikimate pathway, phosphoenolpyruvate + erythrose-4P => chorismate (M00022)
* Tryptophan biosynthesis, chorismate => tryptophan (M00023)
* Riboflavin biosynthesis, plants and bacteria, GTP => riboflavin/FMN/FAD (M00125)
* C10-C20 isoprenoid biosynthesis, bacteria (M00364)
* Histidine biosynthesis, PRPP => histidine (M00026)
* Glyoxylate cycle (M00012)
* Menaquinone biosynthesis, chorismate (+ polyprenyl-PP) => menaquinol (M00116)
* Pantothenate biosynthesis, valine/L-aspartate => pantothenate (M00119)
* Threonine biosynthesis, aspartate => homoserine => threonine (M00018)
* C5 isoprenoid biosynthesis, non-mevalonate pathway (M00096)
* Leucine biosynthesis, 2-oxoisovalerate => 2-oxoisocaproate (M00432)
* Siroheme biosynthesis, glutamyl-tRNA => siroheme (M00846)
* dTDP-L-Rha biosynthesis, Glc-1P => dTDP-L-Rha (M00793)
